Porphyrin and chlorophyll metabolism in an organism or community that the file does not name
Subsystem of bin3.fa_assembly.RAST.mdl (vicru93/Community-scale-metabolic-modelling-in-AD), a genome-scale metabolic model of an organism or community that the file does not name. It holds 32 reactions and 53 genes.
The model file names no subsystems; reactions are grouped by the subsystem or pathway that their identifiers have in BiGG, VMH, KEGG or MetaCyc, so a group may be only a fragment of its pathway.

reaction | equation | compartment | EC | gene rule | PMID
rxn03535_c0: ATP:cob(I)yrinic acid-a,c-diamide Cobeta-adenosyltransferase | ATP + H+ + Cob(I)yrinate diamide -> Triphosphate + Adenosyl cobyrinate diamide | cytosol | 2.5.1.17 | bin3.fa_assembly.RAST.CDS.1506 and bin3.fa_assembly.RAST.CDS.1506_mRNA | -
rxn42230_c0: [c0] | 2 ATP + Reduced-Flavoproteins + 2 Cbi(II) <-> 3 H+ + 2 Triphosphate + 2 Adenosyl cobinamide + Oxidized-Flavoproteins | cytosol | 2.5.1.17 | bin3.fa_assembly.RAST.CDS.1506 and bin3.fa_assembly.RAST.CDS.1506_mRNA | -
rxn01084_c0: ATP:cob(I)alamin Co-beta-adenosyltransferase | ATP + Cbl <-> Calomide + Triphosphate | cytosol | 2.5.1.17 | bin3.fa_assembly.RAST.CDS.1506 and bin3.fa_assembly.RAST.CDS.1506_mRNA | -
rxn03538_c0: Adenosylcobalamin 5'-phosphate synthase | alpha-Ribazole + Adenosylcobinamide-GDP <-> H+ + GMP + Calomide | cytosol | 2.7.8.26 | bin3.fa_assembly.RAST.CDS.1948 and bin3.fa_assembly.RAST.CDS.1948_mRNA | -
rxn03541_c0: adenosylcobinamide amidohydrolase | 1-Aminopropan-2-ol + Adenosylcobyric acid <-> H2O + Adenosyl cobinamide | cytosol | 3.5.1.90 | bin3.fa_assembly.RAST.CDS.3004 and bin3.fa_assembly.RAST.CDS.3004_mRNA | -
rxn03540_c0: adenosylcobyric acid synthase (glutamine-hydrolysing) | 4 H2O + 4 ATP + 4 L-Glutamine + Adenosyl cobyrinate diamide -> 4 ADP + 4 Phosphate + 4 L-Glutamate + 4 H+ + Adenosylcobyric acid | cytosol | 6.3.5.10 | bin3.fa_assembly.RAST.CDS.1640_mRNA and bin3.fa_assembly.RAST.CDS.1640 | -
rxn04384_c0: adenosylcobyric acid:(R)-1-aminopropan-2-yl phosphate ligase | ATP + (R)-1-Aminopropan-2-yl phosphate + Adenosylcobyric acid -> ADP + Phosphate + H+ + Adenosyl cobinamide phosphate | cytosol | 6.3.1.10 | bin3.fa_assembly.RAST.CDS.1945_mRNA and bin3.fa_assembly.RAST.CDS.1945 | -
rxn03537_c0: Adenosyl cobinamide phosphate guanyltransferase | GTP + Adenosyl cobinamide phosphate -> PPi + H+ + Adenosylcobinamide-GDP | cytosol | 2.7.7.62 | - | -
rxn05054_c0: adenosylcobyric acid:(R)-1-aminopropan-2-ol ligase (ADP-forming) | ATP + 1-Aminopropan-2-ol + Adenosylcobyric acid -> ADP + Phosphate + H+ + Adenosyl cobinamide | cytosol | 6.3.1.10 | bin3.fa_assembly.RAST.CDS.1945_mRNA and bin3.fa_assembly.RAST.CDS.1945 | -
rxn00029_c0: 5-aminolevulinate hydro-lyase (adding 5-aminolevulinate and cyclizing; porphobilinogen-forming) | 2 5-Aminolevulinate -> 2 H2O + H+ + Porphobilinogen | cytosol | 4.2.1.24 | bin3.fa_assembly.RAST.CDS.2838_mRNA and bin3.fa_assembly.RAST.CDS.2838 | -
rxn00060_c0: porphobilinogen:(4-[2-carboxyethyl]-3-[carboxymethyl]pyrrol-2-yl)methyltransferase (hydrolysing) | H2O + 4 Porphobilinogen -> 4 NH3 + Hydroxymethylbilane | cytosol | 4.3.1.8, 2.5.1.61 | bin3.fa_assembly.RAST.CDS.2836_mRNA and bin3.fa_assembly.RAST.CDS.2836 | -
rxn02264_c0: Hydroxymethylbilane hydro-lyase(cyclizing) | Hydroxymethylbilane <-> H2O + UroporphyrinogenIII | cytosol | 4.2.1.75 | bin3.fa_assembly.RAST.CDS.2294 and bin3.fa_assembly.RAST.CDS.2294_mRNA | -
rxn02774_c0: S-Adenosyl-L-methionine:uroporphyrin-III C-methyltransferase | NAD + Precorrin 2 <-> NADH + 2 H+ + Sirohydrochlorin | cytosol | 1.3.1.76 | bin3.fa_assembly.RAST.CDS.2840 | -
rxn04045_c0: sirohydrochlorin cobalt-lyase | Co2+ + Sirohydrochlorin <-> 2 H+ + Cobalt-precorrin 2 | cytosol | 4.99.1.3 | bin3.fa_assembly.RAST.CDS.95_mRNA and bin3.fa_assembly.RAST.CDS.95 | -
rxn14270_c0: S-adenosyl-L-methionine:cobalt-factor-II C20-methyltransferase | S-Adenosyl-L-methionine + Cobalt-precorrin 2 <-> S-Adenosyl-homocysteine + H+ + Cobalt-factor III | cytosol | 2.1.1.151 | bin3.fa_assembly.RAST.CDS.842 and bin3.fa_assembly.RAST.CDS.842_mRNA | -
rxn04048_c0: cobalt-precorrin-4 methyltransferase | S-Adenosyl-L-methionine + Cobalt-precorrin 4 <-> S-Adenosyl-homocysteine + H+ + Cobalt-precorrin 5 | cytosol | 2.1.1.133 | bin3.fa_assembly.RAST.CDS.841 and bin3.fa_assembly.RAST.CDS.841_mRNA | -
rxn07587_c0: S-adenosyl-L-methionine:cobalt-precorrin-5B (C1)-methyltransferase | S-Adenosyl-L-methionine + Cobalt-precorrin 5B <-> S-Adenosyl-homocysteine + H+ + Cobalt-precorrin 6 | cytosol | 2.1.1.195 | bin3.fa_assembly.RAST.CDS.766_mRNA and bin3.fa_assembly.RAST.CDS.766 | -
rxn04047_c0: precorrin-3B C17-methyltransferase | S-Adenosyl-L-methionine + Cobalt-precorrin 3 <-> S-Adenosyl-homocysteine + Cobalt-precorrin 4 | cytosol | 2.1.1.131 | bin3.fa_assembly.RAST.CDS.838_mRNA and bin3.fa_assembly.RAST.CDS.838 | -
rxn07588_c0: rxn07588 | S-Adenosyl-L-methionine + Cobalt-precorrin 6B <-> S-Adenosyl-homocysteine + H+ + Cobalt-precorrin 7 | cytosol | 2.1.1.-, 2.1.1.132 | bin3.fa_assembly.RAST.CDS.843 and bin3.fa_assembly.RAST.CDS.843_mRNA | -
rxn07589_c0: S-adenosyl-L-methionine:precorrin-7 C15-methyltransferase (C-12-decarboxylating) | S-Adenosyl-L-methionine + Cobalt-precorrin 7 -> CO2 + S-Adenosyl-homocysteine + Cobalt-precorrin 8 | cytosol | 2.1.1.196 | bin3.fa_assembly.RAST.CDS.765_mRNA and bin3.fa_assembly.RAST.CDS.765 | -
rxn04052_c0: precorrin-8X methylmutase | 2 H+ + Cobalt-precorrin 8 <-> Cobyrinate | cytosol | 5.4.1.2, 5.4.99.60 | bin3.fa_assembly.RAST.CDS.837 and bin3.fa_assembly.RAST.CDS.837_mRNA | -
rxn06979_c0: cobyrinate:L-glutamine amido-ligase (ADP-forming) | 2 H2O + 2 ATP + 2 L-Glutamine + Cobyrinate -> 2 ADP + 2 Phosphate + 2 L-Glutamate + 2 H+ + Cob(II)yrinate diamide | cytosol | 6.3.5.11 | bin3.fa_assembly.RAST.CDS.90 and bin3.fa_assembly.RAST.CDS.2878_mRNA and bin3.fa_assembly.RAST.CDS.2878 and bin3.fa_assembly.RAST.CDS.90_mRNA | -
rxn03542_c0: hydrogenobyrinic-acid-a,c-diamide:cobalt cobalt-ligase (ADP-forming) | H2O + ATP + Co2+ + Hydrogenobyrinate diamide <-> ADP + Phosphate + 5 H+ + Cob(II)yrinate diamide | cytosol | 6.6.1.2 | (bin3.fa_assembly.RAST.CDS.623_mRNA and bin3.fa_assembly.RAST.CDS.623) or (bin3.fa_assembly.RAST.CDS.1708_mRNA and bin3.fa_assembly.RAST.CDS.1708 and bin3.fa_assembly.RAST.CDS.1711_mRNA and bin3.fa_assembly.RAST.CDS.1711) | -
rxn39860_c0: S-adenosyl-L-methionine:cobalt-precorrin-7 C5-methyltransferase | S-Adenosyl-L-methionine + Cobalt-precorrin 7 -> S-Adenosyl-homocysteine + H+ + Cobalt-precorrin 8 | cytosol | 2.1.1.289 | bin3.fa_assembly.RAST.CDS.765_mRNA and bin3.fa_assembly.RAST.CDS.765 | -
rxn07586_c0: cobalt-precorrin 5A acylhydrolase | H2O + Cobalt-precorrin 5 <-> Acetaldehyde + Cobalt-precorrin 5B | cytosol | 3.7.1.12 | bin3.fa_assembly.RAST.CDS.840_mRNA and bin3.fa_assembly.RAST.CDS.840 | -
rxn02056_c0: S-Adenosyl-L-methionine:uroporphyrin-III C-methyltransferase | 2 H+ + Siroheme <-> Sirohydrochlorin + Fe2+ | cytosol | 4.99.1.4 | bin3.fa_assembly.RAST.CDS.2840 | -
rxn00056_c0: Fe(II):oxygen oxidoreductase | O2 + 4 H+ + 4 Fe2+ -> 2 H2O + 4 fe3 | cytosol | 1.16.3.1 | bin3.fa_assembly.RAST.CDS.3947_mRNA and bin3.fa_assembly.RAST.CDS.3947 | -
rxn04385_c0: L-threonine-O-3-phosphate carboxy-lyase | H+ + L-Threonine phosphate -> CO2 + (R)-1-Aminopropan-2-yl phosphate | cytosol | 4.1.1.81 | bin3.fa_assembly.RAST.CDS.1944 and bin3.fa_assembly.RAST.CDS.1944_mRNA | -
rxn01629_c0: (S)-4-Amino-5-oxopentanoate 4,5-aminomutase | 5-Aminolevulinate <-> L-Glutamate1-semialdehyde | cytosol | 5.4.3.8 | bin3.fa_assembly.RAST.CDS.2837 and bin3.fa_assembly.RAST.CDS.2837_mRNA | -
rxn05029_c0: ATP:cobinamide Cobeta-adenosyltransferase | ATP + H+ + Cobinamide -> Triphosphate + Adenosyl cobinamide | cytosol | 2.5.1.17 | bin3.fa_assembly.RAST.CDS.1506 and bin3.fa_assembly.RAST.CDS.1506_mRNA | -
rxn02897_c0: Nicotinate-nucleotide:dimethylbenzimidazole phospho-D-ribosyltransferase | Nicotinate ribonucleotide + Dimethylbenzimidazole <-> H+ + Niacin + alpha-Ribazole 5'-phosphate | cytosol | 2.4.2.21 | bin3.fa_assembly.RAST.CDS.3556 and bin3.fa_assembly.RAST.CDS.3556_mRNA | -
rxn03150_c0: alpha-ribazole 5-phosphate phosphatase | H2O + alpha-Ribazole 5'-phosphate -> Phosphate + alpha-Ribazole | cytosol | 3.1.3.73 | - | -